One subsystem of AGORA2 Streptococcus agalactiae ZQ0910, a genome-scale metabolic model of Streptococcus agalactiae ZQ0910, version 2.01: 10 reactions.

reaction | equation | compartment | EC | gene rule | PMID
Cobinamide adenyltransferase | ATP + Cobinamide + H+ ⇌ Adenosyl cobinamide + triphosphate(5-) | cytosol | 2.5.1.17 | - | -
Adenosyl cobinamide kinase | Adenosyl cobinamide + ATP → Adenosyl cobinamide phosphate + ADP + H+ | cytosol | 2.7.1.156 | - | -
Adenosyl cobinamide phosphate guanyltransferase | Adenosyl cobinamide phosphate + GTP + H+ → Adenosine-GDP-cobinamide + Diphosphate | cytosol | 2.7.1.156 | - | -
Adenosylcobalamin 5-phosphate synthase | Adenosine-GDP-cobinamide + N1-(alpha-D-ribosyl)-5,6-dimethylbenzimidazole → Adenosylcobalamin + GMP + H+ | cytosol | 3.1.3.73 | - | -
Oxygen Independent coproporphyrinogen-III oxidase | 2 S-Adenosyl-L-methionine + Coproporphyrinogen III → 2 CO2 + 2 5-Deoxyadenosine + 2 L-methionine + Protoporphyrinogen IX | cytosol | 1.3.99.22 | - | -
protoporphyrinogen oxidase (anaerobic) | 3 Fumarate + Protoporphyrinogen IX → Protoporphyrin + 3 Succinate | cytosol | 1.3.3.4 | - | -
alpha-ribazole 5-phosphate phosphatase | N1-(5-Phospho-alpha-D-ribosyl)-5,6-dimethylbenzimidazole + H2O → phosphate + N1-(alpha-D-ribosyl)-5,6-dimethylbenzimidazole | cytosol | 3.1.3.- | - | -
uroporphyrinogen methyltransferase | 2 S-Adenosyl-L-methionine + Uroporphyrinogen III → 2 S-Adenosyl-L-homocysteine + dihydrosirohydrochlorin + H+ | cytosol | 2.1.1.107 | - | -
sirohydrochlorin dehydrogenase (NAD) | dihydrosirohydrochlorin + NAD+ → H+ + NADH + sirohydrochlorin | cytosol | 1.3.1.76, 2.1.1.107 | - | -
sirohydrochlorin ferrochelatase | Fe2+ + sirohydrochlorin → 3 H+ + Siroheme | cytosol | 2.1.1.107, 1.3.1.76, 4.99.1.4 | - | -

Subsystem: Vitamin B12 metabolism